HT29_Zielinski_2017_core (PhysiCelldFBA/dfba_sbml_models): Oxidative Phosphorylation
Organism: Homo sapiens
5 reactions and 56 genes.
The model file names no subsystems; reactions are grouped by the subsystem or pathway that their identifiers have in BiGG, VMH, KEGG or MetaCyc, so a group may be only a fragment of its pathway.

1. thioredoxin reductase (NADPH), EC 1.6.4.5, 1.8.1.9
   H+ + NADPH + Oxidized thioredoxin => NADP+ + Reduced thioredoxin  (cytosol)
   Genes: TXNRD1 or TXNRD1 or TXNRD1 or TXNRD1

2. NADH2 u10m
   5 H+ [mitochondrion] + NADH [mitochondrion] + Ubiquinone-10 [mitochondrion] => NAD+ [mitochondrion] + Ubiquinol-10 [mitochondrion] + 4 H+ [t]
   Genes: (NDUFA12 and NDUFA13 and MT-ND1 and MT-ND2 and MT-ND3 and MT-ND4 and MT-ND4L and MT-ND5 and MT-ND6 and NDUFA1 and NDUFA10 and NDUFA11 and NDUFA2 and NDUFA3 and COXFA4 and NDUFA5 and NDUFA6 and NDUFA7 and NDUFA8 and NDUFA9 and NDUFAB1 and NDUFB1 and NDUFB10 and NDUFB2 and NDUFB3 and NDUFB4 and NDUFB5 and NDUFB6 and NDUFB7 and NDUFB8 and NDUFB9 and NDUFC1 and NDUFC2 and NDUFS1 and NDUFS2 and NDUFS3 and NDUFS4 and NDUFS5 and NDUFS6 and NDUFS7 and NDUFS8 and NDUFV1 and NDUFV2 and NDUFV3 and TUSC3) or (NDUFA12 and NDUFA13 and MT-ND1 and MT-ND2 and MT-ND3 and MT-ND4 and MT-ND4L and MT-ND5 and MT-ND6 and NDUFA1 and NDUFA10 and NDUFA11 and NDUFA2 and NDUFA3 and COXFA4 and NDUFA5 and NDUFA6 and NDUFA7 and NDUFA8 and NDUFA9 and NDUFAB1 and NDUFB1 and NDUFB10 and NDUFB2 and NDUFB3 and NDUFB4 and NDUFB5 and NDUFB6 and NDUFB7 and NDUFB8 and NDUFB9 and NDUFC1 and NDUFC2 and NDUFS1 and NDUFS2 and NDUFS3 and NDUFS4 and NDUFS5 and NDUFS6 and NDUFS7 and NDUFS8 and NDUFV1 and NDUFV2 and NDUFV3 and TUSC3) or (NDUFA12 and NDUFA13 and MT-ND1 and MT-ND2 and MT-ND3 and MT-ND4 and MT-ND4L and MT-ND5 and MT-ND6 and NDUFA1 and NDUFA10 and NDUFA11 and NDUFA2 and NDUFA3 and COXFA4 and NDUFA5 and NDUFA6 and NDUFA7 and NDUFA8 and NDUFA9 and NDUFAB1 and NDUFB1 and NDUFB10 and NDUFB2 and NDUFB3 and NDUFB4 and NDUFB5 and NDUFB6 and NDUFB7 and NDUFB8 and NDUFB9 and NDUFC1 and NDUFC2 and NDUFS1 and NDUFS2 and NDUFS3 and NDUFS4 and NDUFS5 and NDUFS6 and NDUFS7 and NDUFS8 and NDUFV1 and NDUFV2 and NDUFV3 and TUSC3) or (NDUFA12 and NDUFA13 and MT-ND1 and MT-ND2 and MT-ND3 and MT-ND4 and MT-ND4L and MT-ND5 and MT-ND6 and NDUFA1 and NDUFA10 and NDUFA11 and NDUFA2 and NDUFA3 and COXFA4 and NDUFA5 and NDUFA6 and NDUFA7 and NDUFA8 and NDUFA9 and NDUFAB1 and NDUFB1 and NDUFB10 and NDUFB2 and NDUFB3 and NDUFB4 and NDUFB5 and NDUFB6 and NDUFB7 and NDUFB8 and NDUFB9 and NDUFC1 and NDUFC2 and NDUFS1 and NDUFS2 and NDUFS3 and NDUFS4 and NDUFS5 and NDUFS6 and NDUFS7 and NDUFS8 and NDUFV1 and NDUFV2 and NDUFV3 and TUSC3) or (NDUFA12 and NDUFA13 and MT-ND1 and MT-ND2 and MT-ND3 and MT-ND4 and MT-ND4L and MT-ND5 and MT-ND6 and NDUFA1 and NDUFA10 and NDUFA11 and NDUFA2 and NDUFA3 and COXFA4 and NDUFA5 and NDUFA6 and NDUFA7 and NDUFA8 and NDUFA9 and NDUFAB1 and NDUFB1 and NDUFB10 and NDUFB2 and NDUFB3 and NDUFB4 and NDUFB5 and NDUFB6 and NDUFB7 and NDUFB8 and NDUFB9 and NDUFC1 and NDUFC2 and NDUFS1 and NDUFS2 and NDUFS3 and NDUFS4 and NDUFS5 and NDUFS6 and NDUFS7 and NDUFS8 and NDUFV1 and NDUFV2 and NDUFV3 and TUSC3) or (NDUFA12 and NDUFA13 and MT-ND1 and MT-ND2 and MT-ND3 and MT-ND4 and MT-ND4L and MT-ND5 and MT-ND6 and NDUFA1 and NDUFA10 and NDUFA11 and NDUFA2 and NDUFA3 and COXFA4 and NDUFA5 and NDUFA6 and NDUFA7 and NDUFA8 and NDUFA9 and NDUFAB1 and NDUFB1 and NDUFB10 and NDUFB2 and NDUFB3 and NDUFB4 and NDUFB5 and NDUFB6 and NDUFB7 and NDUFB8 and NDUFB9 and NDUFC1 and NDUFC2 and NDUFS1 and NDUFS2 and NDUFS3 and NDUFS4 and NDUFS5 and NDUFS6 and NDUFS7 and NDUFS8 and NDUFV1 and NDUFV2 and NDUFV3 and TUSC3) or (NDUFA12 and NDUFA13 and MT-ND1 and MT-ND2 and MT-ND3 and MT-ND4 and MT-ND4L and MT-ND5 and MT-ND6 and NDUFA1 and NDUFA10 and NDUFA11 and NDUFA2 and NDUFA3 and COXFA4 and NDUFA5 and NDUFA6 and NDUFA7 and NDUFA8 and NDUFA9 and NDUFAB1 and NDUFB1 and NDUFB10 and NDUFB2 and NDUFB3 and NDUFB4 and NDUFB5 and NDUFB6 and NDUFB7 and NDUFB8 and NDUFB9 and NDUFC1 and NDUFC2 and NDUFS1 and NDUFS2 and NDUFS3 and NDUFS4 and NDUFS5 and NDUFS6 and NDUFS7 and NDUFS8 and NDUFV1 and NDUFV2 and NDUFV3 and TUSC3) or (NDUFA12 and NDUFA13 and MT-ND1 and MT-ND2 and MT-ND3 and MT-ND4 and MT-ND4L and MT-ND5 and MT-ND6 and NDUFA1 and NDUFA10 and NDUFA11 and NDUFA2 and NDUFA3 and COXFA4 and NDUFA5 and NDUFA6 and NDUFA7 and NDUFA8 and NDUFA9 and NDUFAB1 and NDUFB1 and NDUFB10 and NDUFB2 and NDUFB3 and NDUFB4 and NDUFB5 and NDUFB6 and NDUFB7 and NDUFB8 and NDUFB9 and NDUFC1 and NDUFC2 and NDUFS1 and NDUFS2 and NDUFS3 and NDUFS4 and NDUFS5 and NDUFS6 and NDUFS7 and NDUFS8 and NDUFV1 and NDUFV2 and NDUFV3 and TUSC3)

3. ATP synthase (four protons for one ATP), EC 3.6.3.14
   ADP [mitochondrion] + Phosphate [mitochondrion] + 4 H+ [t] => ATP [mitochondrion] + 3 H+ [mitochondrion] + H2O [mitochondrion]

4. CYOR u10m
   2 Ferricytochrome c [mitochondrion] + 2 H+ [mitochondrion] + Ubiquinol-10 [mitochondrion] => 2 Ferrocytochrome C [mitochondrion] + Ubiquinone-10 [mitochondrion] + 4 H+ [t]
   Genes: (CYC1 and MT-CYB and UQCR10 and UQCRQ and UQCR11 and UQCRB and UQCRC1 and UQCRC2 and UQCRFS1 and UQCRH) or (CYC1 and MT-CYB and UQCR10 and UQCRQ and UQCR11 and UQCRB and UQCRC1 and UQCRC2 and UQCRFS1 and UQCRH)

5. Cytochromecoxidase,mitochondrialComplexIV, EC 1.9.3.1
   4 Ferrocytochrome C [mitochondrion] + 8 H+ [mitochondrion] + O2 [mitochondrion] => 4 Ferricytochrome c [mitochondrion] + 2 H2O [mitochondrion] + 4 H+ [t]
   Genes: (UQCRC1 and UQCRH and MT-CYB and UQCR11 and UQCR10 and UQCRC2 and CYC1 and UQCRFS1 and UQCRQ and UQCRB) or (UQCRC1 and UQCRH and UQCR10 and UQCR11 and MT-CYB and UQCRC2 and UQCRFS1 and CYC1 and UQCRQ and UQCRB)

Genes: TXNRD1, NDUFA12, NDUFA13, MT-ND1, MT-ND2, MT-ND3, MT-ND4, MT-ND4L, MT-ND5, MT-ND6, NDUFA1, NDUFA10, NDUFA11, NDUFA2, NDUFA3, COXFA4, NDUFA5, NDUFA6, NDUFA7, NDUFA8, NDUFA9, NDUFAB1, NDUFB1, NDUFB10, NDUFB2, NDUFB3, NDUFB4, NDUFB5, NDUFB6, NDUFB7, NDUFB8, NDUFB9, NDUFC1, NDUFC2, NDUFS1, NDUFS2, NDUFS3, NDUFS4, NDUFS5, NDUFS6, NDUFS7, NDUFS8, NDUFV1, NDUFV2, NDUFV3, TUSC3, CYC1, MT-CYB, UQCR10, UQCRQ, UQCR11, UQCRB, UQCRC1, UQCRC2, UQCRFS1, UQCRH